A KEGG organism pathway
Organism: Sphingobacterium sp. 21 (Prokaryotes > Bacteria > Bacteroidota > Sphingobacterium)
The steps and any description are KEGG's general ones. This genome's genes are matched to them by orthology.

Reactions
Malonyl-CoA + Acyl-carrier protein => Malonyl-[acyl-carrier protein]. Malonyl-CoA + Acyl-carrier protein <=> CoA + Malonyl-[acyl-carrier protein] (R01626, EC 2.3.1.39). Catalysed by [acyl-carrier-protein] S-malonyltransferase: Sph21_1317.

Other genes on the map
Sph21_1356: Acyl carrier protein [K02078]
Sph21_3686: hypothetical protein [K02078]
Sph21_4113: Acyl-(acyl-carrier-protein) desaturase [K03921; EC 1.14.19.2, 1.14.19.11, 1.14.19.26]

Name of this pathway: Mycolic acid biosynthesis - Sphingobacterium sp. 21
KEGG pathway shg00074
Class: Metabolism > Lipid metabolism

Mycolic acids are alpha-alkyl, beta-hydroxy long-chain fatty acids, which are essential components of the cell walls of mycobacteria and related bacteria such as Nocardia and Rhodococcus. The structures of mycolic acids are composed of a meromycolic chain and an alpha-branch. Functional groups and carbon chain lengths vary depending on the genus, species and strain levels of bacteria. Corynebacteria also synthesize mycolic acids, called corynomycolic acids, which are shorter and less modified than mycobacterial mycolic acids. In mycobacteria, the biosynthetic pathway starts with de novo synthesis and elongation of fatty acids by FAS I and FAS II, respectively. FAS II products undergo further elongation, desaturation and modification to produce meromycolic acids, while carboxylation of very-long-chain acyl-CoA further elongated by FAS I yields carboxyacyl-CoA (alpha-branch). Mycolic beta-ketoester formed by condensation of the activated meromycolic chain and the carboxylated acyl chain, upon reduction, leads to the mature mycolate, TMM (trehalose monomycolate). Mycolyltransferase (Ag85) then catalyzes the transfer of a mycolate from TMM to the cell wall arabinogalactan and to other TMMs to form mAGP and TDM (trehalose dimycolate), respectively.
